299767.18 (emmamglass/ProbioticsAndWomensHealth): Chlorocyclohexane and chlorobenzene degradation
Organism: Enterobacter ludwigii
10 reactions and 5 genes.
The model file names no subsystems; reactions are grouped by the subsystem or pathway that their identifiers have in BiGG, VMH, KEGG or MetaCyc, so a group may be only a fragment of its pathway.
Identifiers like eec:EcWSU1_04350 are KEGG genes, often of other species, which seem to stand in for this genome's matching genes.

1. 4-carboxymethylenebut-2-en-4-olide lactonohydrolase, EC 3.1.1.45
   trans-4-Carboxymethylenebut-2-en-4-olide + H2O ⇌ Maleylacetate + H+  (cytosol)
   Genes: eec:EcWSU1_04350 or dpg:DESPIGER_0862

2. 4-Carboxymethylenebut-2-en-4-olide lactonohydrolase, EC 3.1.1.45
   4-Carboxymethylenebut-2-en-4-olide + H2O ⇌ H+ + Maleylacetate  (cytosol)
   Genes: eec:EcWSU1_04350 or dpg:DESPIGER_0862

3. 4-carboxymethylenebut-2-en-4-olide lactonohydrolase, EC 3.1.1.45
   2,5-Dichloro-carboxymethylenebut-2-en-4-olide + H2O → 2,5-Dichloro-4-oxohex-2-enedioate + H+  (cytosol)
   Genes: eec:EcWSU1_04350 or dpg:DESPIGER_0862

4. 2,3,5-trichlorodienelactone lactonohydrolase, EC 3.1.1.45
   2,3,5-Trichlorodienelactone + H2O → 2,3,5-Trichloromaleylacetate + H+  (cytosol)
   Genes: eec:EcWSU1_04350 or dpg:DESPIGER_0862

5. Protoanemonin lactonohydrolase, EC 3.1.1.45
   Protoanemonin + H2O ⇌ cis-Acetylacrylate + H+  (cytosol)
   Genes: eec:EcWSU1_04350 or dpg:DESPIGER_0862

6. Chloroacetic acid halidohydrolase, EC 3.8.1.2, 3.8.1.3
   H2O + Chloroacetic acid ⇌ H+ + Cl- + Glycolate  (cytosol)
   Genes: bve:AK36_4330 or noa:BKM31_16395

7. LINB2-RXN, EC 3.8.1.5
   2,4,5-Trichloro-2,5-cyclohexadiene-1-ol + H2O ⇌ 2,5-Dichloro-2,5-cyclohexadiene-1,4-diol + H+ + Cl-  (cytosol)
   Genes: sap:Sulac_0449

8. 1,3,4,6-Tetrachloro-1,4-cyclohexadiene chlorohydrolase, EC 3.8.1.5
   1,3,4,6-Tetrachloro-1,4-cyclohexadiene + H2O ⇌ H+ + Cl- + 2,4,5-Trichloro-2,5-cyclohexadiene-1-ol  (cytosol)
   Genes: sap:Sulac_0449

9. beta-hexachlorocyclohexane halidohydrolase, EC 3.8.1.5
   beta-BHC + H2O ⇌ beta-2,3,4,5,6-Pentachlorocyclohexanol + H+ + Cl-  (cytosol)
   Genes: sap:Sulac_0449

10. beta-2,3,4,5,6-Pentachlorocyclohexanol halidohydrolase, EC 3.8.1.5
   H2O + beta-2,3,4,5,6-Pentachlorocyclohexanol ⇌ beta-2,3,5,6-Tetrachloro-1,4-cyclohexanediol + H+ + Cl-  (cytosol)
   Genes: sap:Sulac_0449

Genes: eec:EcWSU1_04350, dpg:DESPIGER_0862, bve:AK36_4330, noa:BKM31_16395, sap:Sulac_0449